382_genome (pavan-kumar-s/community_modelling): resorcinol degradation
Organism: an organism or community that the file does not name
3 reactions and 6 genes.

1. 3-oxoadipate:NAD+ oxidoreductase, EC 1.3.1.32
   H+ + NADH + Maleylacetate -> NAD + 3-Oxoadipate  (cytosol)
   Genes: NODE_1_3634426_3632957 or NODE_1_2304621_2303086 or NODE_1_39942_41363 or NODE_1_1273578_1275023 or NODE_1_16420_17856 or NODE_1_124058_122715
   KEGG R02988; MetaNetX MNXR107871

2. 3-oxoadipate:NADP+ oxidoreductase, EC 1.3.1.32
   H+ + NADPH + Maleylacetate -> NADP + 3-Oxoadipate  (cytosol)
   Genes: NODE_1_3634426_3632957 or NODE_1_2304621_2303086 or NODE_1_39942_41363 or NODE_1_1273578_1275023 or NODE_1_16420_17856 or NODE_1_124058_122715
   KEGG R02989; MetaNetX MNXR107872

3. maleylacetate reductase, EC 1.3.1.32
   H+ + NADH + 5-Methylmaleylacetate -> NAD + 2-Methyl-3-oxoadipate  (cytosol)
   Genes: NODE_1_3634426_3632957 or NODE_1_2304621_2303086 or NODE_1_39942_41363 or NODE_1_1273578_1275023 or NODE_1_16420_17856 or NODE_1_124058_122715

Genes: NODE_1_3634426_3632957, NODE_1_2304621_2303086, NODE_1_39942_41363, NODE_1_1273578_1275023, NODE_1_16420_17856, NODE_1_124058_122715